De Novo Triacylglycerol Biosynthesis TG(20:2(11Z,14Z)/22:5(7Z,10Z,13Z,16Z,19Z)/18:3(9Z,12Z,15Z)) (SMP0141220, PW142888)

Organism: Mus musculus
Category: Metabolite Pathway / Metabolic
Propagated by homology from PW035710

Summary:
A triglyceride (TG, triacylglycerol, TAG, or triacylglyceride) is an ester derived from glycerol and three fatty acids. Triglycerides are the main constituents of body fat in humans and other animals, as well as vegetable fat. They are also present in the blood to enable the bidirectional transference of adipose fat and blood glucose from the liver, and are a major component of human skin oils. (Wikipedia) De novo biosynthesis of triglycerides is also known as the phosphatidic acid pathway, and it is mainly associated with the liver and adipose tissue. All membrane-localized enzymes are coloured dark green in the image. First, dihydroxyacetone phosphate (or glycerone phosphate) from glycolysis is used by the cytosolic enzyme glycerol-3-phosphate dehydrogenase [NAD(+)] to synthesize sn-glycerol 3-phosphate. Second, the mitochondrial outer membrane enzyme glycerol-3-phosphate acyltransferase esterifies an acyl-group to the sn-1 position of sn-glycerol 3-phosphate to form 1-acyl-sn-glycerol 3-phosphate (lysophosphatidic acid or LPA). The next three steps are localized to the endoplasmic reticulum membrane. The enzyme 1-acyl-sn-glycerol-3-phosphate acyltransferase converts LPA into phosphatidic acid (1,2-diacyl-sn-glycerol 3-phosphate) by esterifying an acyl-group to the sn-2 position of the glycerol backbone. Next, magnesium-dependent phosphatidate phosphatase catalyzes the conversion of phosphatidic acid into diacylglycerol. Last, the enzyme diacylglycerol O-acyltransferase synthesizes triacylglycerol from diacylglycerol and a fatty acyl-CoA.

Reactions among these elements:
1. Dihydroxyacetone phosphate + NADH => Glycerol 3-phosphate + NAD; catalysed by Glycerol-3-phosphate dehydrogenase [NAD(+)], cytoplasmic (Gpd1)
2. Eicosadienoyl-CoA + Glycerol 3-phosphate => Coenzyme A + LysoPA(20:2(11Z,14Z)/0:0); catalysed by Glycerol-3-phosphate acyltransferase (Gpam)
3. LysoPA(20:2(11Z,14Z)/0:0) + Clupanodonoyl-CoA => Coenzyme A + PA(20:2(11Z,14Z)/22:5(7Z,10Z,13Z,16Z,19Z)); catalysed by 1-Acyl-sn-glycerol-3-phosphate acyltransferase (Agpat2)
4. PA(20:2(11Z,14Z)/22:5(7Z,10Z,13Z,16Z,19Z)) + Water => DG(20:2(11Z,14Z)/22:5(7Z,10Z,13Z,16Z,19Z)/0:0) + Phosphate; catalysed by Phosphatidate phosphatase (Lpin1)
5. DG(20:2(11Z,14Z)/22:5(7Z,10Z,13Z,16Z,19Z)/0:0) + α-Linolenoyl-CoA => TG(20:2(11Z,14Z)/22:5(7Z,10Z,13Z,16Z,19Z)/18:3(9Z,12Z,15Z)) + Coenzyme A; catalysed by Diacylglycerol O-acyltransferase

Proteins:
Glycerol-3-phosphate dehydrogenase [NAD(+)], cytoplasmic (Gpd1, P13707); Glycerol-3-phosphate dehydrogenase [NAD(+)], cytoplasmic (Gpd1, Q5DTS5); Glycerol-3-phosphate acyltransferase; 1-acyl-sn-glycerol-3-phosphate acyltransferase

Genes in the diagram:
Gpam, Agpat1, Lpin1, Dgat1

Metabolites:
Clupanodonoyl-CoA; Coenzyme A; DG(20:2(11Z,14Z)/22:5(7Z,10Z,13Z,16Z,19Z)/0:0); Dihydroxyacetone phosphate; Eicosadienoyl-CoA; Glycerol 3-phosphate; Hydrogen Ion; LysoPA(20:2(11Z,14Z)/0:0); NAD; NADH; PA(20:2(11Z,14Z)/22:5(7Z,10Z,13Z,16Z,19Z)); Phosphate; TG(20:2(11Z,14Z)/22:5(7Z,10Z,13Z,16Z,19Z)/18:3(9Z,12Z,15Z)); Water; α-Linolenoyl-CoA

References:
PMID 3027100, PMID 3755721, PMID 3015943, PMID 1721057, PMID 16682971, PMID 16141072, PMID 9299423, PMID 14656967, PMID 15367102, PMID 11792863, PMID 11138012, PMID 9789033